One subsystem of AGORA2 Streptococcus agalactiae FSL S3 102, a genome-scale metabolic model of Streptococcus agalactiae FSL S3 102, version 2.01: 4 reactions and 6 genes.

reaction | equation | compartment | EC | gene rule | PMID
Retinol Dehydrogenase (All-Trans) | NAD+ + All-trans-Retinol <-> H+ + NADH + All-trans-Retinal | cytosol | 1.1.1.1, 1.1.1.105 | QOR44_RS07990 or SAG0040_RS18075 or SAG0040_RS18070 | -
Retinol Isomerase (11-Cis) | All-trans-Retinol <-> 11-cis-retinol | cytosol | 5.2.1.7 | tpiA | -
Long-Chain-Alcohol O-Fatty-Acyltransferase | Palmitoyl-CoA (n-C16:0CoA) + 11-cis-retinol <-> 11-Cis-Retinyl-Palmitate + CoA | cytosol | 2.3.1.75, 2.3.1.76, 2.3.1.135 | SAG0040_RS19980 or WP_032456148.1 | -
Acyl-CoA:retinol O-acyltransferase | Acyl coenzyme A + All-trans-Retinol <-> Retinyl Ester + CoA + H+ | cytosol | - | SAG0040_RS19980 or WP_032456148.1 | -

Genes: SAG0040_RS19980, WP_032456148.1, QOR44_RS07990, SAG0040_RS18075, SAG0040_RS18070, tpiA

Subsystem: Vitamin A metabolism